One subsystem of EMBL GEMs Prevotella oulorum JCM 14966, a genome-scale metabolic model of Prevotella oulorum JCM 14966: 4 reactions and 3 genes.
The model file names no subsystems; reactions are grouped by the subsystem or pathway that their identifiers have in BiGG, VMH, KEGG or MetaCyc, so a group may be only a fragment of its pathway.

- DCMP + H+ + H2O <-> DUMP + Ammonium in the cytosol. DCMP deaminase (EC 3.5.4.12), encoded by WP_025071176.1.
- CTP + H+ + H2O -> Ammonium + UTP in the cytosol. DCTP deaminase (EC 3.5.4.13), no gene assigned.
- Cytidine + ITP -> CMP + H+ + IDP in the cytosol. ITP:cytidine 5'-phosphotransferase (EC 2.7.1.48), encoded by WP_025070968.1.
- ITP + Uridine -> H+ + IDP + UMP in the cytosol. Uridine kinase (ITP:Uridine) (EC 2.7.1.48), encoded by WP_025070848.1 or WP_025070968.1.

Genes: WP_025071176.1, WP_025070968.1, WP_025070848.1

Subsystem: Pyrimidine metabolism